AGORA2 Shigella flexneri VA 6: Nucleotide interconversion
Organism: Shigella flexneri VA 6
76 reactions and 44 genes.

1. 2,3-Cyclic UMP 3-nucleotidohydrolase, EC 3.1.4.16
   2,3-cyclic UMP(1-) + H2O => 3-UMP(2-) + H+  (cytosol)
   Genes: SFVA6_RS20300

2. 2,3-Cyclic CMP 3-nucleotidohydrolase, EC 3.1.4.16
   2,3-Cyclic CMP + H2O => 3-cmp + H+  (cytosol)
   Genes: SFVA6_RS20300

3. 2,3-Cyclic AMP 3-nucleotidohydrolase, EC 3.1.4.16
   2,3-Cyclic AMP + H2O => 3-AMP(2-) + H+  (cytosol)
   Genes: SFVA6_RS20300

4. 2,3-Cyclic GMP 3-nucleotidohydrolase, EC 3.1.4.16
   2,3-Cyclic GMP + H2O => 3-GMP + H+  (cytosol)
   Genes: SFVA6_RS20300

5. Adenylate Kinase, EC 2.7.4.3
   AMP + ATP <=> 2 ADP  (cytosol)
   Genes: 766145.3.846_17.peg

6. adenylate kinase (Inorganic triphosphate), EC 2.7.4.3
   AMP + triphosphate(5-) <=> ADP + Diphosphate  (cytosol)
   Genes: SFVA6_RS17190

7. Adentylate Kinase (GTP), EC 2.7.4.10, 2.7.4.4
   AMP + GTP <=> ADP + GDP  (cytosol)
   Genes: 766145.3.846_17.peg

8. Adenylate Cyclase, EC 4.6.1.1
   ATP => 3,5-cyclic AMP(1-) + Diphosphate  (cytosol)
   Genes: (SFVA6_RS04945 or SFVA6_RS02595) or (SFVA6_RS02595 or SFVA6_RS04945)

9. ADPribose Diphosphatase, EC 3.6.1.13
   ADPribose + H2O => AMP + 2 H+ + alpha-D-Ribose 5-phosphate  (cytosol)
   Genes: SFVA6_RS04710

10. AMP nucleosidase, EC 3.2.2.4
   AMP + H2O => Adenine + alpha-D-Ribose 5-phosphate  (cytosol)
   Genes: SFVA6_RS27175

11. adenine deaminase, EC 3.5.4.2
   Adenine + H2O + H+ => Hypoxanthine + Ammonium  (cytosol)
   Genes: SFVA6_RS01795

12. hypoxanthine dehydrogenase, EC 1.17.1.4
   H2O + Hypoxanthine + NAD+ => H+ + NADH + Xanthine  (cytosol)
   Genes: SFVA6_RS05655

13. Purine-Nucleoside Phosphorylase (Xanthosine), EC 2.4.2.-, 2.4.2.1
   phosphate + xanthosine <=> alpha-D-Ribose 1-phosphate + Xanthine  (cytosol)
   Genes: SFVA6_RS19405

14. Purine-Nucleoside Phosphorylase (Adenosine), EC 2.4.2.1
   Adenosine + phosphate <=> Adenine + alpha-D-Ribose 1-phosphate  (cytosol)
   Genes: SFVA6_RS19405

15. Ap4A hydrolase, EC 3.6.1.41
   P(1),P(4)-bis(5-adenosyl) tetraphosphate(4-) + H2O => 2 ADP + 2 H+  (cytosol)
   Genes: SFVA6_RS19110

16. 3, 5-Bisphosphate Nucleotidase, EC 3.1.3.7, 3.1.3.97
   H2O + adenosine 3,5-bismonophosphate(4-) => AMP + phosphate  (cytosol)
   Genes: SFVA6_RS20305

17. ATPcytidine 5-Phosphotransferase, EC 2.7.1.213, 2.7.1.48
   ATP + Cytidine => ADP + CMP + H+  (cytosol)
   Genes: SFVA6_RS09385

18. cytidine kinase (GTP), EC 2.7.1.213, 2.7.1.48
   Cytidine + GTP => CMP + GDP + H+  (cytosol)
   Genes: SFVA6_RS09385

19. Cytidylate Kinase (CMP), EC 2.7.4.14, 2.7.4.25
   ATP + CMP <=> ADP + CDP  (cytosol)
   Genes: SFVA6_RS14840

20. adenylate kinase (CTP)
   AMP + CTP <=> ADP + CDP  (cytosol)
   Genes: 766145.3.846_17.peg

21. Nucleoside-Diphosphate Kinase (ATP:CDP), EC 2.7.4.6
   ATP + CDP <=> ADP + CTP  (cytosol)
   Genes: SFVA6_RS07080

22. dCTP deaminase, EC 3.5.4.13
   CTP + H2O + H+ => Ammonium + UTP  (cytosol)
   Genes: SFVA6_RS09390

23. CTP Synthase (NH3), EC 6.3.4.2
   ATP + Ammonium + UTP => ADP + CTP + 2 H+ + phosphate  (cytosol)
   Genes: SFVA6_RS06010

24. ribonucleoside-triphosphate reductase (CTP), EC 1.17.4.2
   CTP + Reduced thioredoxin => dCTP + H2O + Oxidized thioredoxin  (cytosol)
   Genes: SFVA6_RS20410

25. adenylate kinase (dCTP)
   AMP + dCTP <=> ADP + dCDP  (cytosol)
   Genes: 766145.3.846_17.peg

26. Cytidylate Kinase (dCMP), EC 2.7.4.13, 2.7.4.14, 2.7.4.25
   ATP + dCMP <=> ADP + dCDP  (cytosol)
   Genes: SFVA6_RS14840

27. Nucleoside-Diphosphate Kinase (ATP:dCDP), EC 2.7.4.6
   ATP + dCDP <=> ADP + dCTP  (cytosol)
   Genes: SFVA6_RS07080

28. dCTP deaminase, EC 3.5.4.13
   dCTP + H2O + H+ => dUTP + Ammonium  (cytosol)
   Genes: SFVA6_RS09390

29. adenylate kinase (dUTP)
   AMP + dUTP <=> ADP + dUDP  (cytosol)
   Genes: 766145.3.846_17.peg

30. Nucleoside-Diphosphate Kinase (ATP:dUDP), EC 2.7.4.6
   ATP + dUDP <=> ADP + dUTP  (cytosol)
   Genes: SFVA6_RS07080

31. UTPcytidine 5-phosphotransferase, EC 2.7.1.48
   Cytidine + UTP => CMP + H+ + UDP  (cytosol)
   Genes: SFVA6_RS09385

32. Nucleoside-Diphosphate Kinase (ATP:UDP), EC 2.7.4.6
   ATP + UDP <=> ADP + UTP  (cytosol)
   Genes: 766145.3.3385_16.peg

33. ribonucleoside-triphosphate reductase (UTP), EC 1.17.4.2
   Reduced thioredoxin + UTP => dUTP + H2O + Oxidized thioredoxin  (cytosol)
   Genes: SFVA6_RS20410

34. Uridine triphosphate:AMP phosphotransferase, EC 2.7.4.10
   AMP + UTP <=> ADP + UDP  (cytosol)
   Genes: 766145.3.846_17.peg

35. Ribonucleoside-Diphosphate Reductase (CDP), EC 1.17.4.1
   CDP + Reduced thioredoxin => dCDP + H2O + Oxidized thioredoxin  (cytosol)
   Genes: SFVA6_RS08335 or (SFVA6_RS06525 and SFVA6_RS06520 and SFVA6_RS06530) or SFVA6_RS08340

36. Deoxyguanylate Kinase (dGMP:ATP), EC 2.7.4.12, 2.7.4.13, 2.7.4.8
   ATP + dGMP <=> ADP + dGDP  (cytosol)
   Genes: SFVA6_RS19965 or SFVA6_RS01625

37. adenylate kinase (dGTP)
   AMP + dGTP <=> ADP + dGDP  (cytosol)
   Genes: 766145.3.846_17.peg

38. Nucleoside-Diphosphate Kinase (ATP:dGDP), EC 2.7.4.6
   ATP + dGDP <=> ADP + dGTP  (cytosol)
   Genes: SFVA6_RS07080

39. Deoxyuridine Kinase (ATP:Deoxyuridine), EC 2.7.1.145, 2.7.1.21
   ATP + Deoxyuridine => ADP + dUMP + H+  (cytosol)
   Genes: SFVA6_RS13275

40. Thymidylate Synthase, EC 2.1.1.45
   dUMP + 5,10-Methylenetetrahydrofolate => 7,8-Dihydrofolate + dTMP  (cytosol)
   Genes: 766145.3.3705_20.peg

41. DTMP Kinase, EC 2.7.4.12, 2.7.4.13, 2.7.4.9
   ATP + dTMP => ADP + dTDP  (cytosol)
   Genes: SFVA6_RS13950

42. adenylate kinase (dTTP)
   AMP + dTTP <=> ADP + dTDP  (cytosol)
   Genes: 766145.3.846_17.peg

43. Nucleoside-Diphosphate Kinase (ATP:dTDP), EC 2.7.4.6
   ATP + dTDP <=> ADP + dTTP  (cytosol)
   Genes: SFVA6_RS07080

44. Deoxyuridine Phosphorylase, EC 2.4.2.1, 2.4.2.2, 2.4.2.3, 2.4.2.4
   Deoxyuridine + phosphate <=> 2-Deoxy-D-ribose 1-phosphate + uracil  (cytosol)
   Genes: SFVA6_RS19405

45. GMP Synthase, EC 6.3.5.2
   ATP + L-glutamine + H2O + Xanthosine 5-phosphate => AMP + L-glutamate + GMP + 2 H+ + Diphosphate  (cytosol)
   Genes: 766145.3.3374_17.peg

46. Guanylate Kinase (GMP:ATP), EC 2.7.4.8
   ATP + GMP <=> ADP + GDP  (cytosol)
   Genes: SFVA6_RS19965 or SFVA6_RS01625

47. guanylate kinase (GMPdATP), EC 2.7.4.8
   dATP + GMP <=> dADP + GDP  (cytosol)
   Genes: SFVA6_RS01625 or SFVA6_RS19965

48. adenylate kinase (dATP)
   AMP + dATP <=> ADP + dADP  (cytosol)
   Genes: 766145.3.846_17.peg

49. Nucleoside-Diphosphate Kinase (ATP:dADP), EC 2.7.4.6
   ATP + dADP <=> ADP + dATP  (cytosol)
   Genes: SFVA6_RS07080

50. ATP:AMP Phosphotransferase Ec:2.7.4.11
   ATP + dAMP(2-) <=> ADP + dADP  (cytosol)
   Genes: SFVA6_RS17190

51. GMP Reductase, EC 1.7.1.7
   GMP + 2 H+ + NADPH => IMP + NADP+ + Ammonium  (cytosol)
   Genes: 766145.3.442.peg

52. Adenylosuccinate Synthase, EC 6.3.4.4
   L-aspartate + GTP + IMP => N6-(1,2-Dicarboxyethyl)-AMP + GDP + 2 H+ + phosphate  (cytosol)
   Genes: 766145.3.165.peg or 766145.3.166.peg

53. 5-Nucleotidase (GMP), EC 3.1.3.5
   GMP + H2O => Guanosine + phosphate  (cytosol)
   Genes: SFVA6_RS17160

54. Guanosine ribohydrolase, EC 3.2.2.1
   Guanosine + H2O => Guanine + D-ribose  (cytosol)
   Genes: SFVA6_RS08665 or SFVA6_RS19210

55. guanosine kinase, EC 2.7.1.73
   ATP + Guanosine => ADP + GMP + H+  (cytosol)
   Genes: SFVA6_RS17175

56. guanosine-5-triphosphate,3-diphosphate diphosphatase, EC 3.6.1.40
   Guanosine 3-diphosphate 5-triphosphate + H2O => H+ + phosphate + Guanosine 3,5-bis(diphosphate)  (cytosol)
   Genes: SFVA6_RS02445

57. guanosine-3,5-bis(diphosphate) 3-diphosphatase, EC 3.1.7.2
   H2O + Guanosine 3,5-bis(diphosphate) => GDP + Diphosphate  (cytosol)
   Genes: SFVA6_RS01635 or SFVA6_RS06000

58. Inosine hydrolase, EC 3.2.2.8
   H2O + Inosine => Hypoxanthine + D-ribose  (cytosol)
   Genes: SFVA6_RS19210 or SFVA6_RS08665

59. Nucleoside-Diphosphate Kinase (ATP:GDP), EC 2.7.4.6
   ATP + GDP <=> ADP + GTP  (cytosol)
   Genes: SFVA6_RS07080

60. 5-Nucleotidase (XMP), EC 3.1.3.5
   H2O + Xanthosine 5-phosphate => phosphate + xanthosine  (cytosol)
   Genes: SFVA6_RS17160

61. Xanthosine hydrolase, EC 3.2.2.8
   H2O + xanthosine => D-ribose + Xanthine  (cytosol)
   Genes: SFVA6_RS08665 or SFVA6_RS19210

62. 5-Nucleotidase (dAMP), EC 3.1.3.5, 3.1.3.89
   dAMP(2-) + H2O => 2-deoxyadenosine + phosphate  (cytosol)
   Genes: SFVA6_RS17160

63. Deoxyadenosine Deaminase, EC 3.5.4.4
   2-deoxyadenosine + H2O + H+ => Deoxyinosine + Ammonium  (cytosol)
   Genes: SFVA6_RS12550

64. 5-Nucleotidase (AMP), EC 3.1.3.5
   AMP + H2O => Adenosine + phosphate  (cytosol)
   Genes: SFVA6_RS17160

65. 5-Nucleotidase (dGMP), EC 3.1.3.5, 3.1.3.89
   dGMP + H2O => Deoxyguanosine + phosphate  (cytosol)
   Genes: SFVA6_RS17160

66. Ribonucleoside-Diphosphate Reductase (ADP), EC 1.17.4.1
   ADP + Reduced thioredoxin => dADP + H2O + Oxidized thioredoxin  (cytosol)
   Genes: SFVA6_RS08335 or (SFVA6_RS06530 and SFVA6_RS06520 and SFVA6_RS06525) or SFVA6_RS08340

67. Ribonucleoside-Diphosphate Reductase (GDP), EC 1.17.4.1
   GDP + Reduced thioredoxin => dGDP + H2O + Oxidized thioredoxin  (cytosol)
   Genes: SFVA6_RS08335 or (SFVA6_RS06530 and SFVA6_RS06520 and SFVA6_RS06525) or SFVA6_RS08340

68. Ribonucleoside-Diphosphate Reductase (UDP), EC 1.17.4.1
   Reduced thioredoxin + UDP => dUDP + H2O + Oxidized thioredoxin  (cytosol)
   Genes: SFVA6_RS08335 or (SFVA6_RS06520 and SFVA6_RS06530 and SFVA6_RS06525) or SFVA6_RS08340

69. ribonucleoside-triphosphate reductase (ATP), EC 1.17.4.2
   ATP + Reduced thioredoxin => dATP + H2O + Oxidized thioredoxin  (cytosol)
   Genes: SFVA6_RS20410

70. ribonucleoside-triphosphate reductase (GTP), EC 1.17.4.2
   GTP + Reduced thioredoxin => dGTP + H2O + Oxidized thioredoxin  (cytosol)
   Genes: SFVA6_RS20410

71. Sulfate Adenylyltransferase, EC 2.7.7.4
   ATP + H+ + sulfate => 5-adenylyl sulfate(2-) + Diphosphate  (cytosol)
   Genes: 766145.3.3626_9.peg or 766145.3.3627_10.peg

72. Adenylyl-Sulfate Kinase, EC 2.7.1.25
   5-adenylyl sulfate(2-) + ATP => ADP + H+ + Phosphoadenosine phosphosulfate  (cytosol)
   Genes: 766145.3.3625.peg

73. Thymidine Kinase (ATP:Thymidine), EC 2.7.1.145, 2.7.1.21
   ATP + Thymidine => ADP + dTMP + H+  (cytosol)
   Genes: SFVA6_RS13275

74. UMP Kinase, EC 2.7.4.14, 2.7.4.22, 2.7.4.4
   ATP + UMP <=> ADP + UDP  (cytosol)

75. ITPcytidine 5-phosphotransferase, EC 2.7.4.14
   Cytidine + ITP(3-) => CMP + H+ + IDP(3-)  (cytosol)
   Genes: SFVA6_RS14840

76. Nucleoside-Diphosphate Kinase (ATP:IDP), EC 2.7.4.6
   ATP + IDP(3-) <=> ADP + ITP(3-)  (cytosol)
   Genes: SFVA6_RS07080

Genes: SFVA6_RS20300, SFVA6_RS01795, 766145.3.846_17.peg, SFVA6_RS17190, SFVA6_RS04945, SFVA6_RS02595, SFVA6_RS04710, 766145.3.3625.peg, 766145.3.165.peg, 766145.3.166.peg, SFVA6_RS27175, SFVA6_RS19110, SFVA6_RS20305, SFVA6_RS06010, SFVA6_RS09385, SFVA6_RS14840, SFVA6_RS12550, SFVA6_RS09390, SFVA6_RS19965, SFVA6_RS01625, SFVA6_RS13950, SFVA6_RS13275, SFVA6_RS19405, 766145.3.442.peg, 766145.3.3374_17.peg, SFVA6_RS08665, SFVA6_RS19210, SFVA6_RS17175, SFVA6_RS02445, SFVA6_RS05655, SFVA6_RS07080, 766145.3.3385_16.peg, SFVA6_RS17160, SFVA6_RS01635, SFVA6_RS06000, SFVA6_RS08335, SFVA6_RS06530, SFVA6_RS06520, SFVA6_RS06525, SFVA6_RS08340, SFVA6_RS20410, 766145.3.3626_9.peg, 766145.3.3627_10.peg, 766145.3.3705_20.peg